Pyrimidine metabolism in an organism or community that the file does not name
Subsystem of agita_genomic (mishakula-group/Dechloromonas_agitata_GSM), a genome-scale metabolic model of an organism or community that the file does not name. It holds 11 reactions and 12 genes.
The model file names no subsystems; reactions are grouped by the subsystem or pathway that their identifiers have in BiGG, VMH, KEGG or MetaCyc, so a group may be only a fragment of its pathway.

1. UDP-glucose glucophosphohydrolase, EC 3.6.1.9, 3.6.1.12, 3.6.1.65
   H2O0 [agitata_c] + UDP-glucose0 [agitata_c] + 0.01 agitata_rxn00212_agitata_c0_agitata_c upper bound [fraction_reaction] -> Glucose-1-phosphate0 [agitata_c] + 2 H+0 [agitata_c] + UMP0 [agitata_c]
   Genes: agitata_NZ_KI912532_1_3502391_3501948 or agitata_NZ_KI912532_1_676148_675546

2. ATP:5-hydroxymethyldeoxycytidylate phosphotransferase, EC 2.7.4.12, 2.7.4.13, 2.7.4.9
   ADP0 [agitata_c] + 2'-Deoxy-5-hydroxymethylcytidine-5'-diphosphate0 [agitata_c] + 0.01 agitata_rxn00108_agitata_c0_agitata_c upper bound [fraction_reaction] <-> ATP0 [agitata_c] + 5-Hydroxymethyldeoxycytidylate0 [agitata_c] + H+0 [agitata_c] + 0.01 agitata_rxn00108_agitata_c0_agitata_c lower bound [fraction_reaction]
   Genes: agitata_NZ_KI912532_1_1263520_1264131 or agitata_NZ_KI912532_1_2754428_2753820

3. ATP:2'-deoxy-5-hydroxymethylcytidine-5'-diphosphate phosphotransferase, EC 2.7.4.6
   ATP0 [agitata_c] + 2'-Deoxy-5-hydroxymethylcytidine-5'-diphosphate0 [agitata_c] + 0.01 agitata_rxn00107_agitata_c0_agitata_c upper bound [fraction_reaction] <-> ADP0 [agitata_c] + 2'-Deoxy-5-hydroxymethylcytidine-5'-triphosphate0 [agitata_c] + 0.01 agitata_rxn00107_agitata_c0_agitata_c lower bound [fraction_reaction]
   Genes: agitata_NZ_KI912532_1_2132336_2132755

4. CTP aminohydrolase, EC 3.5.4.13
   CTP0 [agitata_c] + H2O0 [agitata_c] + H+0 [agitata_c] + 0.01 agitata_DCTPD2_agitata_c upper bound [fraction_reaction] -> NH30 [agitata_c] + UTP0 [agitata_c]
   Genes: agitata_NZ_KI912532_1_1496847_1497407

5. ITP:pyruvate 2-O-phosphotransferase, EC 2.7.1.40
   H+0 [agitata_c] + IDP0 [agitata_c] + Phosphoenolpyruvate0 [agitata_c] + 0.01 agitata_PYK5_agitata_c lower bound [fraction_reaction] -> ITP0 [agitata_c] + Pyruvate0 [agitata_c]
   Genes: agitata_NZ_KI912532_1_320533_321948

6. N-Carbamoyl-beta-alanine amidohydrolase, EC 3.5.1.6
   3-Ureidopropanoate0 [agitata_c] + H2O0 [agitata_c] + 2 H+0 [agitata_c] + 0.01 agitata_BUPN_agitata_c upper bound [fraction_reaction] -> beta-Alanine0 [agitata_c] + CO20 [agitata_c] + NH30 [agitata_c]
   Genes: agitata_NZ_KI912532_1_1831472_1832281

7. NADPH:oxidized-thioredoxin oxidoreductase, EC 1.8.1.9, 1.6.4.5
   H+0 [agitata_c] + NADPH0 [agitata_c] + trdox0 [agitata_c] + 0.01 agitata_TDSRh_agitata_c upper bound [fraction_reaction] -> NADP0 [agitata_c] + trdrd0 [agitata_c]
   Genes: agitata_NZ_KI912532_1_3294068_3295003

8. dCTP aminohydrolase (dUMP-forming), EC 3.5.4.30
   dCTP0 [agitata_c] + 2 H2O0 [agitata_c] + 0.01 agitata_rxn05059_agitata_c0_agitata_c upper bound [fraction_reaction] -> dUMP0 [agitata_c] + H+0 [agitata_c] + NH30 [agitata_c] + PPi0 [agitata_c]

9. Uridine ribohydrolase, EC 3.2.2.3
   H2O0 [agitata_c] + Uridine0 [agitata_c] + 0.01 agitata_rxn15118_agitata_c0_agitata_c upper bound [fraction_reaction] <-> beta-D-Ribofuranose0 [agitata_c] + Uracil0 [agitata_c] + 0.01 agitata_rxn15118_agitata_c0_agitata_c lower bound [fraction_reaction]
   Genes: agitata_NZ_KI912532_1_2619695_2621293 or agitata_NZ_KI912532_1_49887_51632

10. NUCLEOSIDE-TRIPHOSPHATASE-RXN.d.maizeexp.TDP_TTP, EC 3.6.1.15
   TTP0 [agitata_c] + H2O0 [agitata_c] + 0.01 agitata_rxn38189_agitata_c0_agitata_c upper bound [fraction_reaction] -> dTDP0 [agitata_c] + H+0 [agitata_c] + Phosphate0 [agitata_c]

11. Cytidine:orthophosphate alpha-D-ribosyltransferase, EC 2.4.2.2, 2.4.2.3
   Cytidine0 [agitata_c] + Phosphate0 [agitata_c] + 0.01 agitata_PYNP1_agitata_c upper bound [fraction_reaction] <-> Cytosine0 [agitata_c] + Ribose 1-phosphate0 [agitata_c] + 0.01 agitata_PYNP1_agitata_c lower bound [fraction_reaction]
   Genes: agitata_NZ_KI912532_1_2083391_2083699

Genes: agitata_NZ_KI912532_1_2132336_2132755, agitata_NZ_KI912532_1_1263520_1264131, agitata_NZ_KI912532_1_2754428_2753820, agitata_NZ_KI912532_1_3502391_3501948, agitata_NZ_KI912532_1_676148_675546, agitata_NZ_KI912532_1_1496847_1497407, agitata_NZ_KI912532_1_320533_321948, agitata_NZ_KI912532_1_1831472_1832281, agitata_NZ_KI912532_1_2083391_2083699, agitata_NZ_KI912532_1_3294068_3295003, agitata_NZ_KI912532_1_2619695_2621293, agitata_NZ_KI912532_1_49887_51632